AGORA2 Escherichia coli DEC4C: Fatty acid oxidation
Organism: Escherichia coli DEC4C
21 reactions and 25 genes.

- Acetyl-CoA + Butanoyl-CoA <=> 3-Oxohexanoyl-CoA + CoA in the cytosol. acetyl-CoA C-acyltransferase (butanoyl-CoA) (r) (EC 2.3.1.16), encoded by (WP_000438736.1 or BC28_RS11580 or WP_000531969.1 or BC28_RS04355) or (BC28_RS11580 or WP_000656027.1 or BC28_RS04355 or BC28_RS09410). MetaNetX MNXR343.
- Acetyl-CoA + Hexanoyl-CoA (n-C6:0CoA) <=> 3-Oxooctanoyl-CoA + CoA in the cytosol. acetyl-CoA C-acyltransferase (hexanoyl-CoA) (r) (EC 2.3.1.16), encoded by BC28_RS04355 or BC28_RS11580 or WP_000438736.1 or WP_000531969.1. MetaNetX MNXR344.
- Acetyl-CoA + Octanoyl-CoA (n-C8:0CoA) <=> 3-Oxodecanoyl-CoA + CoA in the cytosol. acetyl-CoA C-acyltransferase (octanoyl-CoA) (r) (EC 2.3.1.16), encoded by WP_000531969.1 or WP_000438736.1 or BC28_RS11580 or BC28_RS04355. MetaNetX MNXR345.
- Acetyl-CoA + Decanoyl-CoA (n-C10:0CoA) <=> 3-Oxododecanoyl-CoA + CoA in the cytosol. acetyl-CoA C-acyltransferase (decanoyl-CoA) (r) (EC 2.3.1.16), encoded by BC28_RS04355 or WP_000438736.1 or BC28_RS11580 or WP_000531969.1. MetaNetX MNXR346.
- Acetyl-CoA + Dodecanoyl-CoA (n-C12:0CoA) <=> 3-Oxotetradecanoyl-CoA + CoA in the cytosol. acetyl-CoA C-acyltransferase (dodecanoyl-CoA) (r) (EC 2.3.1.16), encoded by BC28_RS04355 or BC28_RS11580 or WP_000438736.1 or WP_000531969.1. MetaNetX MNXR347.
- Acetyl-CoA + Tetradecanoyl-CoA (n-C14:0CoA) <=> 3-oxopalmitoyl-CoA(4-) + CoA in the cytosol. acetyl-CoA C-acyltransferase (tetradecanoyl-CoA) (r) (EC 2.3.1.16), encoded by BC28_RS11580 or WP_000438736.1 or WP_000531969.1 or BC28_RS04355. MetaNetX MNXR348.
- H2O + O-Acylcarnitine <=> R total + L-Carnitine + H+ in the cytosol. O-Acylcarnitine acylhydrolase, encoded by BC28_RS21920 or WP_000815433.1.
- L-Carnitine + crotonobetainyl-CoA <=> L-Carnitinyl-CoA + crotonobetaine in the cytosol. crotonobetainyl-CoA: carnitine CoA transferase (EC 2.8.3.21), encoded by BC28_RS00885. MetaNetX MNXR94174.
- gamma-butyrobetainyl-CoA + NAD+ <=> crotonobetainyl-CoA + H+ + NADH in the cytosol. Butyrobetainyl-CoA conversion to crotonobetainyl-CoA, no gene assigned.
- cis,cis-11,14-eicosadienoyl-CoA + H2O => CoA + Cis,Cis-11,14-Eicosadienoic Acid + H+ in the cytosol. Acylcoa Hydrolase, Cis, Cis-11, 14-Eicosadienoyl Coenzyme A, encoded by BC28_RS23730 or WP_000419031.1 or BC28_RS12450.
- (13Z,16Z)-Docosadi-13,16-enoyl-CoA + H2O <=> CoA + 13,16-Docosadienoic acid + 2 H+ in the cytosol. (13Z,16Z)-Docosadi-13,16-enoyl-CoA hydrolase, encoded by BC28_RS12450 or WP_000419031.1 or BC28_RS23730.
- H2O + Octanoyl-ACP (n-C8:0ACP) => acyl carrier protein + H+ + octanoate (n-C8:0) in the cytosol. fatty-acyl-ACP hydrolase (EC 3.1.2.21), encoded by BC28_RS12450 or WP_000419031.1 or BC28_RS23730. MetaNetX MNXR82687.
- acyl carrier protein + Acetyl-CoA <=> Acetyl-ACP + CoA in the cytosol. Acetyl Coenzyme A Acp Transacylase (EC 2.3.1.38), encoded by BC28_RS19380 and (BC28_RS20100 or BC28_RS20095 or BC28_RS19360). MetaNetX MNXR35617.
- Decanoyl-ACP (n-C10:0ACP) + H2O <=> acyl carrier protein + caprate + H+ in the cytosol. fatty-acyl-ACP hydrolase, encoded by BC28_RS23730 or WP_000419031.1 or BC28_RS12450.
- acyl carrier protein + Malonyl-CoA <=> CoA + Malonyl-[acyl-carrier protein] in the cytosol. Malonyl Coenzyme A-Acp Transacylase (EC 2.3.1.85), encoded by BC28_RS20090 or BC28_RS0125585 or BC28_RS19375. MetaNetX MNXR35619.
- (S)-3-Hydroxyacyl-CoA + NAD+ <=> 3-Oxoacyl-CoA + H+ + NADH in the cytosol. (3S)-3-Hydroxyacyl-CoA:NAD+ oxidoreductase, encoded by BC28_RS04350 or BC28_RS11585.
- clupanodonyl CoA + H2O => clupanodonic acid + CoA + H+ in the cytosol. Palmitoyl Coenzyme A Hydrolase (EC 3.1.2.2), encoded by BC28_RS12450 or BC28_RS23730 or WP_000419031.1.
- 11Z,14Z,17Z-Eicosatrienoyl Coenzyme A + H2O => 11,14,17-Eicosatrienoic acid + CoA + H+ in the cytosol. Palmitoyl Coenzyme A Hydrolase (EC 3.1.2.2), encoded by BC28_RS23730 or WP_000419031.1 or BC28_RS12450.
- adrenyl coenzyme A + H2O => adrenic acid + CoA + H+ in the cytosol. Palmitoyl Coenzyme A Hydrolase (EC 3.1.2.2), encoded by BC28_RS23730 or WP_000419031.1 or BC28_RS12450.
- O2 + Palmitoyl-CoA (n-C16:0CoA) + All-trans-Retinol => Retinyl Palmitate + CoA + H2O in the cytosol. Palmitoyl-CoA:retinol O-acyltransferase, encoded by WP_000086716.1 or WP_000582946.1 or BC28_RS11800.
- H2O + leukotriene C4(2-) <=> L-glutamate + Leukotriene D4 in the cytosol. (5-Glutamyl)-Peptide:Amino-Acid 5-Glutamyltransferase Arachidonic Acid Metabolism (EC 3.4.19.14), encoded by WP_000568414.1. MetaNetX MNXR100134.

Genes: WP_000438736.1, BC28_RS11580, WP_000531969.1, BC28_RS04355, WP_000656027.1, BC28_RS09410, BC28_RS21920, WP_000815433.1, BC28_RS19380, BC28_RS20100, BC28_RS20095, BC28_RS19360, BC28_RS23730, WP_000419031.1, BC28_RS12450, BC28_RS00885, BC28_RS04350, BC28_RS11585, BC28_RS20090, BC28_RS0125585, BC28_RS19375, WP_000086716.1, WP_000582946.1, BC28_RS11800, WP_000568414.1